Oxidative Phosphorylation in Bradyrhizobium japonicum USDA 6
Subsystem of EMBL GEMs Bradyrhizobium japonicum USDA 6, a genome-scale metabolic model of Bradyrhizobium japonicum USDA 6. It holds 25 reactions and 33 genes.
The model file names no subsystems; reactions are grouped by the subsystem or pathway that their identifiers have in BiGG, VMH, KEGG or MetaCyc, so a group may be only a fragment of its pathway.

- 2 H+ [cytosol] + 0.5 O2 [cytosol] + Ubiquinol-8 [cytosol] → H2O [cytosol] + Ubiquinone-8 [cytosol] + 2 H+ [periplasm]. Cytochrome oxidase bd (ubiquinol-8: 2 protons) (periplasm), encoded by WP_014496349.1 and WP_014496350.1.
- 2.5 H+ [cytosol] + 0.5 O2 [cytosol] + Ubiquinol-8 [cytosol] → H2O [cytosol] + Ubiquinone-8 [cytosol] + 2.5 H+ [extracellular space]. Cytochrome oxidase bo3 (ubiquinol-8: 2.5 protons), encoded by WP_014490368.1 and WP_014490369.1 and WP_014490370.1 and WP_014497117.1.
- 4 H+ [cytosol] + 0.5 O2 [cytosol] + Ubiquinol-8 [cytosol] → H2O [cytosol] + Ubiquinone-8 [cytosol] + 4 H+ [periplasm]. Cytochrome oxidase bo3 (ubiquinol-8: 4 protons) (periplasm), encoded by (WP_014490367.1 and WP_014490368.1 and WP_014490369.1 and WP_014497114.1) or (WP_014490368.1 and WP_014490369.1 and WP_014490370.1 and WP_014497117.1).
- Glycerol 3-phosphate + Ubiquinone-8 → Dihydroxyacetone phosphate + Ubiquinol-8 in the cytosol. Glycerol-3-phosphate dehydrogenase (ubiquinone-8), encoded by WP_014497444.1.
- Ubiquinone-8 [cytosol] + D-Glucose [extracellular space] + H2O [extracellular space] → Ubiquinol-8 [cytosol] + D-Gluconate [extracellular space] + H+ [extracellular space]. Glucose dehydrogenase (ubiquinone-8 as acceptor), encoded by WP_014494091.1.
- Ubiquinone-8 [cytosol] + D-Glucose [periplasm] + H2O [periplasm] → Ubiquinol-8 [cytosol] + D-Gluconate [periplasm] + H+ [periplasm]. Glucose dehydrogenase (ubiquinone-8 as acceptor) (periplasm), encoded by WP_014492995.1 or WP_014494091.1.
- 2 H+ [cytosol] + H2 [cytosol] + Ubiquinone-8 [cytosol] → Ubiquinol-8 [cytosol] + 2 H+ [extracellular space]. Hydrogenase (ubiquinone-8: 2 protons), encoded by QIH94_RS37695 and cybH and WP_014497984.1.
- 2 H+ [cytosol] + H2 [cytosol] + Ubiquinone-8 [cytosol] → Ubiquinol-8 [cytosol] + 2 H+ [periplasm]. Hydrogenase (ubiquinone-8: 2 protons) (periplasm), encoded by QIH94_RS37695 and cybH and WP_014497984.1.
- 2 H+ [cytosol] + H2 [cytosol] + Menaquinone 8 [cytosol] → Menaquinol 8 [cytosol] + 2 H+ [periplasm]. Hydrogenase (menaquinone8: 2 protons) (periplasm), encoded by QIH94_RS37695 and cybH and WP_014497984.1.
- L-Lactate + Ubiquinone-8 → Pyruvate + Ubiquinol-8 in the cytosol. L-Lactate dehydrogenase (ubiquinone) (EC 1.1.2.3), encoded by WP_014492050.1 or WP_014492707.1.
- H2O + Pyruvate + Ubiquinone-8 → Acetate + CO2 + Ubiquinol-8 in the cytosol. Pyruvate oxidase, encoded by WP_014492248.1.
- L-Lactate + Menaquinone 8 → Menaquinol 8 + Pyruvate in the cytosol. L-Lactate dehydrogenase (menaquinone) (EC 1.1.2.3), encoded by WP_014492050.1 or WP_014492707.1.
- H+ + Menaquinone 8 + NADH → Menaquinol 8 + NAD+ in the cytosol. NADH dehydrogenase (menaquinone-8 & 0 protons), encoded by WP_014491882.1 or WP_014493026.1 or WP_014497686.1.
- H+ + NADH + Ubiquinone-8 → NAD+ + Ubiquinol-8 in the cytosol. NADH dehydrogenase (ubiquinone-8 ), encoded by WP_014493026.1 or WP_014496315.1 or WP_014497686.1.
- H+ + NADPH + Ubiquinone-8 → NADP+ + Ubiquinol-8 in the cytosol. NADPH Quinone Reductase (Ubiquinone-8), encoded by WP_014493698.1 or WP_014495746.1.
- H+ + Menaquinone 8 + NADPH → Menaquinol 8 + NADP+ in the cytosol. NADPH Quinone Reductase (Menaquinone-8), encoded by WP_014491882.1.
- NAD+ + NADPH → NADH + NADP+ in the cytosol. NAD transhydrogenase (EC 1.6.1.3), encoded by WP_014491085.1 or (WP_014492433.1 and WP_014492435.1).
- H+ + NADPH + Ubiquinone → NADP+ + Ubiquinol in the cytosol. QRr, encoded by WP_014498164.1.
- NADH [cytosol] + NADP+ [cytosol] + 2 H+ [extracellular space] → 2 H+ [cytosol] + NAD+ [cytosol] + NADPH [cytosol]. NAD(P) transhydrogenase (EC 1.6.1.1), encoded by WP_014492433.1 and WP_014492435.1.
- NADH [cytosol] + NADP+ [cytosol] + 2 H+ [periplasm] → 2 H+ [cytosol] + NAD+ [cytosol] + NADPH [cytosol]. NAD(P) transhydrogenase (periplasm) (EC 1.6.1.1), encoded by WP_014492433.1 and WP_014492435.1.
- H+ + NADPH + Oxidized thioredoxin → NADP+ + Reduced thioredoxin in the cytosol. Thioredoxin reductase (NADPH) (EC 1.8.1.9), encoded by QIH94_RS43815 or WP_014492083.1 or WP_014493956.1 or WP_028170134.1 or (trxA and WP_014492083.1) or (WP_014490757.1 and WP_014492083.1).
- 2-Demethylmenaquinone 8 [cytosol] + 2 H+ [cytosol] + H2 [cytosol] → 2-Demethylmenaquinol 8 [cytosol] + 2 H+ [extracellular space]. Hydrogenase (Demethylmenaquinone-8: 2 protons) (EC 1.18.99.1), encoded by QIH94_RS37695 and cybH and WP_014497984.1.
- 2-Demethylmenaquinol 8 [cytosol] + H+ [extracellular space] + Trimethylamine N-oxide [extracellular space] → 2-Demethylmenaquinone 8 [cytosol] + H2O [extracellular space] + Trimethylamine [extracellular space]. Trimethylamine N-oxide reductase (demethylmenaquinol 8), no gene assigned.
- 2-Demethylmenaquinone 8 [cytosol] + 2 H+ [cytosol] + H2 [cytosol] → 2-Demethylmenaquinol 8 [cytosol] + 2 H+ [periplasm]. Hydrogenase (Demethylmenaquinone-8: 2 protons) (periplasm) (EC 1.18.99.1), encoded by QIH94_RS37695 and cybH and WP_014497984.1.
- 2-Demethylmenaquinone 8 + H+ + NADH → 2-Demethylmenaquinol 8 + NAD+ in the cytosol. NADH dehydrogenase (demethylmenaquinone-8 & 0 protons), encoded by WP_014493026.1 or WP_014497686.1.

Genes: WP_014496349.1, WP_014496350.1, WP_014490368.1, WP_014490369.1, WP_014490370.1, WP_014497117.1, WP_014490367.1, WP_014497114.1, WP_014497444.1, WP_014494091.1, WP_014492995.1, QIH94_RS37695, cybH, WP_014497984.1, WP_014492050.1, WP_014492707.1, WP_014491882.1, WP_014493026.1, WP_014497686.1, WP_014496315.1, WP_014493698.1, WP_014495746.1, WP_014491085.1, WP_014492433.1, WP_014492435.1, WP_014492248.1, WP_014498164.1, QIH94_RS43815, WP_014492083.1, WP_014493956.1, WP_028170134.1, trxA, WP_014490757.1